A KEGG organism pathway
Organism: Actinomyces massiliensis (Prokaryotes > Bacteria > Actinomycetota > Actinomyces) (part 1 of 2)
Derived from the reference map by orthology, which does not show that the pathway is active here.

Reaction sequence 1
1. Pyruvate <=> (S)-2-Acetolactate. (S)-2-Acetolactate + CO2 <=> 2 Pyruvate (R00226, EC 2.2.1.6). Catalysed by acetolactate synthase I/II/III large subunit: QU670_06085; acetolactate synthase I/III small subunit: ilvN (QU670_06090).
2. (S)-2-Acetolactate <=> 3-Hydroxy-3-methyl-2-oxobutanoic acid (R05071, EC 1.1.1.86). Catalysed by ketol-acid reductoisomerase: ilvC (QU670_06095).
3. 3-Hydroxy-3-methyl-2-oxobutanoic acid <=> (R)-2,3-Dihydroxy-3-methylbutanoate. (R)-2,3-Dihydroxy-3-methylbutanoate + NADP+ <=> 3-Hydroxy-3-methyl-2-oxobutanoic acid + NADPH + H+ (R04440, EC 1.1.1.86). Catalysed by ketol-acid reductoisomerase: ilvC.
Alternative to steps 2-3: (S)-2-Acetolactate => (R)-2,3-Dihydroxy-3-methylbutanoate. (R)-2,3-Dihydroxy-3-methylbutanoate + NADP+ <=> (S)-2-Acetolactate + NADPH + H+ (R04439, EC 1.1.1.86). Catalysed by ketol-acid reductoisomerase: ilvC.
4. (R)-2,3-Dihydroxy-3-methylbutanoate <=> 3-Methyl-2-oxobutanoic acid. (R)-2,3-Dihydroxy-3-methylbutanoate <=> 3-Methyl-2-oxobutanoic acid + H2O (R04441, EC 4.2.1.9). Catalysed by dihydroxy-acid dehydratase: ilvD (QU670_12245).
5. 3-Methyl-2-oxobutanoic acid <=> L-Valine. L-Valine + 2-Oxoglutarate <=> 3-Methyl-2-oxobutanoic acid + L-Glutamate (R01214, EC 2.6.1.42). Catalysed by branched-chain amino acid aminotransferase: QU670_06105.
6. New starting compound: 2-Oxobutanoate <=> (S)-2-Aceto-2-hydroxybutanoate. Pyruvate + 2-Oxobutanoate <=> (S)-2-Aceto-2-hydroxybutanoate + CO2 (R08648, EC 2.2.1.6). Catalysed by acetolactate synthase I/II/III large subunit: QU670_06085; acetolactate synthase I/III small subunit: ilvN.
7. (S)-2-Aceto-2-hydroxybutanoate <=> (R)-3-Hydroxy-3-methyl-2-oxopentanoate (R05069, EC 1.1.1.86). Catalysed by ketol-acid reductoisomerase: ilvC.
8. (R)-3-Hydroxy-3-methyl-2-oxopentanoate <=> (R)-2,3-Dihydroxy-3-methylpentanoate. (R)-2,3-Dihydroxy-3-methylpentanoate + NADP+ <=> (R)-3-Hydroxy-3-methyl-2-oxopentanoate + NADPH + H+ (R05068, EC 1.1.1.86). Catalysed by ketol-acid reductoisomerase: ilvC.
9. (R)-2,3-Dihydroxy-3-methylpentanoate <=> (S)-3-Methyl-2-oxopentanoic acid. (R)-2,3-Dihydroxy-3-methylpentanoate <=> (S)-3-Methyl-2-oxopentanoic acid + H2O (R05070, EC 4.2.1.9). Catalysed by dihydroxy-acid dehydratase: ilvD.
10. (S)-3-Methyl-2-oxopentanoic acid <=> L-Isoleucine. L-Isoleucine + 2-Oxoglutarate <=> (S)-3-Methyl-2-oxopentanoic acid + L-Glutamate (R02199, EC 2.6.1.42). Catalysed by branched-chain amino acid aminotransferase: QU670_06105.

Reaction sequence 2
1. 5-Phospho-alpha-D-ribose 1-diphosphate <=> 1-(5-Phospho-D-ribosyl)-ATP. 1-(5-Phospho-D-ribosyl)-ATP + Diphosphate <=> ATP + 5-Phospho-alpha-D-ribose 1-diphosphate (R01071, EC 2.4.2.17). Catalysed by ATP phosphoribosyltransferase: hisG (QU670_08610).
2. 1-(5-Phospho-D-ribosyl)-ATP <=> Phosphoribosyl-AMP. 1-(5-Phospho-D-ribosyl)-ATP + H2O <=> Phosphoribosyl-AMP + Diphosphate (R04035, EC 3.6.1.31). Catalysed by phosphoribosyl-ATP pyrophosphohydrolase: QU670_08605.
3. Phosphoribosyl-AMP <=> 5-(5-Phospho-D-ribosylaminoformimino)-1-(5-phosphoribosyl)-imidazole-4-carboxamide. Phosphoribosyl-AMP + H2O <=> 5-(5-Phospho-D-ribosylaminoformimino)-1-(5-phosphoribosyl)-imidazole-4-carboxamide (R04037, EC 3.5.4.19). Catalysed by phosphoribosyl-AMP cyclohydrolase: hisI (QU670_07630).
4. 5-(5-Phospho-D-ribosylaminoformimino)-1-(5-phosphoribosyl)-imidazole-4-carboxamide <=> N-(5'-Phospho-D-1'-ribulosylformimino)-5-amino-1-(5''-phospho-D-ribosyl)-4-imidazolecarboxamide (R04640, EC 5.3.1.16). Catalysed by phosphoribosyl isomerase A: priA (QU670_05850).
5. N-(5'-Phospho-D-1'-ribulosylformimino)-5-amino-1-(5''-phospho-D-ribosyl)-4-imidazolecarboxamide <=> D-erythro-1-(Imidazol-4-yl)glycerol 3-phosphate. N-(5'-Phospho-D-1'-ribulosylformimino)-5-amino-1-(5''-phospho-D-ribosyl)-4-imidazolecarboxamide + L-Glutamine <=> D-erythro-1-(Imidazol-4-yl)glycerol 3-phosphate + 1-(5'-Phosphoribosyl)-5-amino-4-imidazolecarboxamide + L-Glutamate (R04558, EC 4.3.2.10). Catalysed by imidazole glycerol-phosphate synthase subunit HisF: hisF (QU670_07615); imidazole glycerol-phosphate synthase subunit HisH: hisH (QU670_05845).
6. D-erythro-1-(Imidazol-4-yl)glycerol 3-phosphate <=> 3-(Imidazol-4-yl)-2-oxopropyl phosphate. D-erythro-1-(Imidazol-4-yl)glycerol 3-phosphate <=> 3-(Imidazol-4-yl)-2-oxopropyl phosphate + H2O (R03457, EC 4.2.1.19). Catalysed by imidazoleglycerol-phosphate dehydratase: hisB (QU670_05835).
7. 3-(Imidazol-4-yl)-2-oxopropyl phosphate <=> L-Histidinol phosphate. L-Histidinol phosphate + 2-Oxoglutarate <=> 3-(Imidazol-4-yl)-2-oxopropyl phosphate + L-Glutamate (R03243, EC 2.6.1.9). Catalysed by histidinol-phosphate aminotransferase: hisC (QU670_00485), QU670_05830.
8. L-Histidinol phosphate <=> L-Histidinol. L-Histidinol phosphate + H2O <=> L-Histidinol + Orthophosphate (R03013, EC 3.1.3.15). Catalysed by histidinol-phosphatase: hisN (QU670_10890).
9. L-Histidinol <=> L-Histidinal. L-Histidinol + NAD+ <=> L-Histidinal + NADH + H+ (R03012, EC 1.1.1.23). Catalysed by histidinol dehydrogenase: hisD (QU670_05795).
10. L-Histidinal <=> L-Histidine. L-Histidinal + H2O + NAD+ <=> L-Histidine + NADH + H+ (R01163, EC 1.1.1.23). Catalysed by histidinol dehydrogenase: hisD.

Reaction sequence 3
1. D-Glyceraldehyde 3-phosphate + Pyruvate <=> 1-Deoxy-D-xylulose 5-phosphate. Pyruvate + D-Glyceraldehyde 3-phosphate <=> 1-Deoxy-D-xylulose 5-phosphate + CO2 (R05636, EC 2.2.1.7). Catalysed by 1-deoxy-D-xylulose-5-phosphate synthase: dxs (QU670_09120).
2. 1-Deoxy-D-xylulose 5-phosphate <=> 2-C-Methyl-D-erythritol 4-phosphate. 2-C-Methyl-D-erythritol 4-phosphate + NADP+ <=> 1-Deoxy-D-xylulose 5-phosphate + NADPH + H+ (R05688, EC 1.1.1.267). Catalysed by 1-deoxy-D-xylulose-5-phosphate reductoisomerase: dxr (QU670_05265).
3. 2-C-Methyl-D-erythritol 4-phosphate <=> 4-(Cytidine 5'-diphospho)-2-C-methyl-D-erythritol. 2-C-Methyl-D-erythritol 4-phosphate + CTP <=> 4-(Cytidine 5'-diphospho)-2-C-methyl-D-erythritol + Diphosphate (R05633, EC 2.7.7.60). Catalysed by 2-C-methyl-D-erythritol 4-phosphate cytidylyltransferase: QU670_13030.
4. 4-(Cytidine 5'-diphospho)-2-C-methyl-D-erythritol <=> 2-Phospho-4-(cytidine 5'-diphospho)-2-C-methyl-D-erythritol. 4-(Cytidine 5'-diphospho)-2-C-methyl-D-erythritol + ATP <=> 2-Phospho-4-(cytidine 5'-diphospho)-2-C-methyl-D-erythritol + ADP (R05634, EC 2.7.1.148). Catalysed by 4-diphosphocytidyl-2-C-methyl-D-erythritol kinase: QU670_12440.
5. 2-Phospho-4-(cytidine 5'-diphospho)-2-C-methyl-D-erythritol <=> 2-C-Methyl-D-erythritol 2,4-cyclodiphosphate. 2-Phospho-4-(cytidine 5'-diphospho)-2-C-methyl-D-erythritol <=> 2-C-Methyl-D-erythritol 2,4-cyclodiphosphate + CMP (R05637, EC 4.6.1.12). Catalysed by 2-C-methyl-D-erythritol 2,4-cyclodiphosphate synthase: ispF (QU670_01415).
6. 2-C-Methyl-D-erythritol 2,4-cyclodiphosphate <=> 1-Hydroxy-2-methyl-2-butenyl 4-diphosphate. 2-C-Methyl-D-erythritol 2,4-cyclodiphosphate + 2 Reduced ferredoxin <=> 1-Hydroxy-2-methyl-2-butenyl 4-diphosphate + H2O + 2 Oxidized ferredoxin (R08689, EC 1.17.7.1). Catalysed by (E)-4-hydroxy-3-methylbut-2-enyl-diphosphate synthase: ispG (QU670_05300). Alternatively: 1-Hydroxy-2-methyl-2-butenyl 4-diphosphate + H2O + Oxidized flavodoxin <=> 2-C-Methyl-D-erythritol 2,4-cyclodiphosphate + Reduced flavodoxin (R10859, EC 1.17.7.3). Catalysed by (E)-4-hydroxy-3-methylbut-2-enyl-diphosphate synthase: ispG.
7. 1-Hydroxy-2-methyl-2-butenyl 4-diphosphate <=> Isopentenyl diphosphate. 1-Hydroxy-2-methyl-2-butenyl 4-diphosphate + 2 Reduced ferredoxin + 2 H+ <=> Isopentenyl diphosphate + 2 Oxidized ferredoxin + H2O (R05884, EC 1.17.7.4). Catalysed by 4-hydroxy-3-methylbut-2-en-1-yl diphosphate reductase: QU670_12150.
8. Isopentenyl diphosphate <=> Dimethylallyl diphosphate (R01123, EC 5.3.3.2). Catalysed by isopentenyl-diphosphate Delta-isomerase: fni (QU670_05335).

Reaction sequence 4
1. L-Glutamyl-tRNA(Glu) <=> (S)-4-Amino-5-oxopentanoate. L-Glutamyl-tRNA(Glu) + NADPH + H+ <=> (S)-4-Amino-5-oxopentanoate + tRNA(Glu) + NADP+ (R04109, EC 1.2.1.70). Catalysed by glutamyl-tRNA reductase: QU670_13485.
2. (S)-4-Amino-5-oxopentanoate <=> 5-Aminolevulinate. 5-Aminolevulinate <=> (S)-4-Amino-5-oxopentanoate (R02272, EC 5.4.3.8). Catalysed by glutamate-1-semialdehyde 2,1-aminomutase: QU670_13530.
3. 5-Aminolevulinate <=> Porphobilinogen. 2 5-Aminolevulinate <=> Porphobilinogen + 2 H2O (R00036, EC 4.2.1.24). Catalysed by porphobilinogen synthase: hemB (QU670_13520).
4. Porphobilinogen <=> Hydroxymethylbilane. 4 Porphobilinogen + H2O <=> Hydroxymethylbilane + 4 Ammonia (R00084, EC 2.5.1.61). Catalysed by hydroxymethylbilane synthase: hemC (QU670_13510).
5. Hydroxymethylbilane <=> Uroporphyrinogen III. Hydroxymethylbilane <=> Uroporphyrinogen III + H2O (R03165, EC 4.2.1.75). Catalysed by uroporphyrinogen III methyltransferase / synthase: QU670_13515.
6. Uroporphyrinogen III <=> Precorrin 2. 2 S-Adenosyl-L-methionine + Uroporphyrinogen III <=> 2 S-Adenosyl-L-homocysteine + Precorrin 2 (R03194, EC 2.1.1.107). Catalysed by uroporphyrin-III C-methyltransferase / precorrin-2 dehydrogenase / sirohydrochlorin ferrochelatase: cobA (QU670_04985); uroporphyrinogen III methyltransferase / synthase: QU670_13515.
7. Precorrin 2 <=> Sirohydrochlorin. Precorrin 2 + NAD+ <=> Sirohydrochlorin + NADH + H+ (R03947, EC 1.3.1.76). Catalysed by uroporphyrin-III C-methyltransferase / precorrin-2 dehydrogenase / sirohydrochlorin ferrochelatase: cobA.
8. Sirohydrochlorin <=> Siroheme. Siroheme + 2 H+ <=> Fe2+ + Sirohydrochlorin (R02864, EC 4.99.1.4). Catalysed by uroporphyrin-III C-methyltransferase / precorrin-2 dehydrogenase / sirohydrochlorin ferrochelatase: cobA.

Reaction sequence 5
1. Phosphoenolpyruvate + D-Erythrose 4-phosphate <=> 2-Dehydro-3-deoxy-D-arabino-heptonate 7-phosphate. Phosphoenolpyruvate + D-Erythrose 4-phosphate + H2O <=> 2-Dehydro-3-deoxy-D-arabino-heptonate 7-phosphate + Orthophosphate (R01826, EC 2.5.1.54). Catalysed by 3-deoxy-7-phosphoheptulonate synthase: QU670_04550, QU670_07220.
2. 2-Dehydro-3-deoxy-D-arabino-heptonate 7-phosphate <=> 3-Dehydroquinate. 2-Dehydro-3-deoxy-D-arabino-heptonate 7-phosphate <=> 3-Dehydroquinate + Orthophosphate (R03083, EC 4.2.3.4). Catalysed by shikimate kinase / 3-dehydroquinate synthase: aroB (QU670_08815).
3. 3-Dehydroquinate <=> 3-Dehydroshikimate. 3-Dehydroquinate <=> 3-Dehydroshikimate + H2O (R03084, EC 4.2.1.10). Catalysed by 3-dehydroquinate dehydratase I: aroD (QU670_12305).
4. 3-Dehydroshikimate <=> Shikimate. Shikimate + NADP+ <=> 3-Dehydroshikimate + NADPH + H+ (R02413, EC 1.1.1.25). Catalysed by shikimate dehydrogenase: QU670_13925.
5. Shikimate <=> Shikimate 3-phosphate. ATP + Shikimate <=> ADP + Shikimate 3-phosphate (R02412, EC 2.7.1.71). Catalysed by shikimate kinase: QU670_08810; shikimate kinase / 3-dehydroquinate synthase: aroB.
6. Shikimate 3-phosphate <=> 5-O-(1-Carboxyvinyl)-3-phosphoshikimate. Phosphoenolpyruvate + Shikimate 3-phosphate <=> Orthophosphate + 5-O-(1-Carboxyvinyl)-3-phosphoshikimate (R03460, EC 2.5.1.19). Catalysed by 3-phosphoshikimate 1-carboxyvinyltransferase: QU670_10655.
7. 5-O-(1-Carboxyvinyl)-3-phosphoshikimate <=> Chorismate. 5-O-(1-Carboxyvinyl)-3-phosphoshikimate <=> Chorismate + Orthophosphate (R01714, EC 4.2.3.5). Catalysed by chorismate synthase: aroC (QU670_08820).

Reaction sequence 6
1. Chorismate <=> Anthranilate. Chorismate + Ammonia <=> Anthranilate + Pyruvate + H2O (R00985, EC 4.1.3.27). Catalysed by anthranilate synthase component I: QU670_09460; anthranilate synthase component II: QU670_09465. Alternatively: Chorismate + L-Glutamine <=> Anthranilate + Pyruvate + L-Glutamate (R00986, EC 4.1.3.27). Catalysed by anthranilate synthase component I: QU670_09460; anthranilate synthase component II: QU670_09465.
2. Anthranilate <=> N-(5-Phospho-D-ribosyl)anthranilate. N-(5-Phospho-D-ribosyl)anthranilate + Diphosphate <=> Anthranilate + 5-Phospho-alpha-D-ribose 1-diphosphate (R01073, EC 2.4.2.18). Catalysed by anthranilate phosphoribosyltransferase: trpD (QU670_09470).
3. N-(5-Phospho-D-ribosyl)anthranilate <=> 1-(2-Carboxyphenylamino)-1-deoxy-D-ribulose 5-phosphate (R03509, EC 5.3.1.24). Catalysed by phosphoribosyl isomerase A: priA.
4. 1-(2-Carboxyphenylamino)-1-deoxy-D-ribulose 5-phosphate <=> Indoleglycerol phosphate. 1-(2-Carboxyphenylamino)-1-deoxy-D-ribulose 5-phosphate <=> Indoleglycerol phosphate + CO2 + H2O (R03508, EC 4.1.1.48). Catalysed by indole-3-glycerol phosphate synthase: QU670_07635.
5. Indoleglycerol phosphate <=> L-Tryptophan. L-Serine + Indoleglycerol phosphate <=> L-Tryptophan + D-Glyceraldehyde 3-phosphate + H2O (R02722, EC 4.2.1.20). Catalysed by tryptophan synthase alpha chain: trpA (QU670_09480); tryptophan synthase beta chain: trpB (QU670_09450), trpB (QU670_09475).

Reaction sequence 7
1. L-Aspartate <=> 4-Phospho-L-aspartate. ATP + L-Aspartate <=> ADP + 4-Phospho-L-aspartate (R00480, EC 2.7.2.4). Catalysed by aspartate kinase: QU670_13620.
2. 4-Phospho-L-aspartate <=> L-Aspartate 4-semialdehyde. L-Aspartate 4-semialdehyde + Orthophosphate + NADP+ <=> 4-Phospho-L-aspartate + NADPH + H+ (R02291, EC 1.2.1.11). Catalysed by aspartate-semialdehyde dehydrogenase: QU670_13615.
3. L-Aspartate 4-semialdehyde <=> L-Homoserine. L-Homoserine + NAD+ <=> L-Aspartate 4-semialdehyde + NADH + H+ (R01773, EC 1.1.1.3). Catalysed by homoserine dehydrogenase: QU670_10435. Alternatively: L-Homoserine + NADP+ <=> L-Aspartate 4-semialdehyde + NADPH + H+ (R01775, EC 1.1.1.3). Catalysed by homoserine dehydrogenase: QU670_10435.
4. L-Homoserine <=> O-Phospho-L-homoserine. ATP + L-Homoserine <=> ADP + O-Phospho-L-homoserine (R01771, EC 2.7.1.39). Catalysed by homoserine kinase: thrB (QU670_10430).
5. O-Phospho-L-homoserine <=> L-Threonine. O-Phospho-L-homoserine + H2O <=> L-Threonine + Orthophosphate (R01466, EC 4.2.3.1). Catalysed by threonine synthase: thrC (QU670_00080).

Reaction sequence 8
1. L-Valine <=> 3-Methyl-2-oxobutanoic acid. Reaction R01214 (QU670_06105), as in step 5 of reaction sequence 1.
2. 3-Methyl-2-oxobutanoic acid <=> 2-Dehydropantoate. 5,10-Methylenetetrahydrofolate + 3-Methyl-2-oxobutanoic acid + H2O <=> Tetrahydrofolate + 2-Dehydropantoate (R01226, EC 2.1.2.11). Catalysed by 3-methyl-2-oxobutanoate hydroxymethyltransferase: panB (QU670_09215).
3. 2-Dehydropantoate <=> (R)-Pantoate. (R)-Pantoate + NADP+ <=> 2-Dehydropantoate + NADPH + H+ (R02472, EC 1.1.1.169). Catalysed by 2-dehydropantoate 2-reductase: QU670_05705.
4. New starting compound: L-Aspartate <=> beta-Alanine. L-Aspartate <=> beta-Alanine + CO2 (R00489, EC 4.1.1.11). Catalysed by aspartate 1-decarboxylase: QU670_02725.
5. (R)-Pantoate + beta-Alanine <=> Pantothenate. ATP + (R)-Pantoate + beta-Alanine <=> AMP + Diphosphate + Pantothenate (R02473, EC 6.3.2.1). Catalysed by pantoate--beta-alanine ligase: panC (QU670_02720).

Reaction sequence 9
1. 3-Methyl-2-oxobutanoic acid + Acetyl-CoA <=> alpha-Isopropylmalate. alpha-Isopropylmalate + CoA <=> Acetyl-CoA + 3-Methyl-2-oxobutanoic acid + H2O (R01213, EC 2.3.3.13). Catalysed by 2-isopropylmalate synthase: leuA (QU670_07025).
2. alpha-Isopropylmalate <=> (2R,3S)-3-Isopropylmalate. alpha-Isopropylmalate <=> 2-Isopropylmaleate + H2O (R03968, EC 4.2.1.33). Catalysed by 3-isopropylmalate/(R)-2-methylmalate dehydratase large subunit: leuC (QU670_06670); 3-isopropylmalate/(R)-2-methylmalate dehydratase small subunit: leuD (QU670_06675). Then: (2R,3S)-3-Isopropylmalate <=> 2-Isopropylmaleate + H2O (R04001, EC 4.2.1.33). Catalysed by 3-isopropylmalate/(R)-2-methylmalate dehydratase large subunit: leuC; 3-isopropylmalate/(R)-2-methylmalate dehydratase small subunit: leuD.
3. (2R,3S)-3-Isopropylmalate => 4-Methyl-2-oxopentanoate. (2R,3S)-3-Isopropylmalate + NAD+ <=> (2S)-2-Isopropyl-3-oxosuccinate + NADH + H+ (R04426, EC 1.1.1.85). Catalysed by 3-isopropylmalate dehydrogenase: QU670_06100. Then: 4-Methyl-2-oxopentanoate + CO2 <=> (2S)-2-Isopropyl-3-oxosuccinate (R01652). Non-enzymatic.

Reaction sequence 10
1. D-Glucose 1-phosphate <=> dTDP-glucose. dTTP + D-Glucose 1-phosphate <=> Diphosphate + dTDP-glucose (R02328, EC 2.7.7.24). Catalysed by glucose-1-phosphate thymidylyltransferase: rfbA (QU670_11060).
2. dTDP-glucose <=> dTDP-4-oxo-6-deoxy-D-glucose. dTDP-glucose <=> dTDP-4-oxo-6-deoxy-D-glucose + H2O (R06513, EC 4.2.1.46). Catalysed by dTDP-glucose 4,6-dehydratase: rfbB (QU670_11105).
3. dTDP-4-oxo-6-deoxy-D-glucose <=> dTDP-4-dehydro-beta-L-rhamnose (R06514, EC 5.1.3.13). Catalysed by dTDP-4-dehydrorhamnose 3,5-epimerase/reductase: QU670_11085.
4. dTDP-4-dehydro-beta-L-rhamnose <=> dTDP-L-rhamnose. dTDP-L-rhamnose + NADP+ <=> dTDP-4-dehydro-beta-L-rhamnose + NADPH + H+ (R02777, EC 1.1.1.133). Catalysed by dTDP-4-dehydrorhamnose 3,5-epimerase/reductase: QU670_11085.

Reaction sequence 11
1. Dimethylallyl diphosphate + Isopentenyl diphosphate <=> Geranyl diphosphate. Dimethylallyl diphosphate + Isopentenyl diphosphate <=> Diphosphate + Geranyl diphosphate (R01658, EC 2.5.1.1). Catalysed by geranylgeranyl diphosphate synthase, type I: QU670_07230.
2. Geranyl diphosphate + Isopentenyl diphosphate <=> trans,trans-Farnesyl diphosphate. Geranyl diphosphate + Isopentenyl diphosphate <=> Diphosphate + trans,trans-Farnesyl diphosphate (R02003, EC 2.5.1.10). Catalysed by geranylgeranyl diphosphate synthase, type I: QU670_07230.
3. trans,trans-Farnesyl diphosphate + Isopentenyl diphosphate <=> Geranylgeranyl diphosphate. trans,trans-Farnesyl diphosphate + Isopentenyl diphosphate <=> Diphosphate + Geranylgeranyl diphosphate (R02061, EC 2.5.1.29). Catalysed by geranylgeranyl diphosphate synthase, type I: QU670_07230.

Reaction sequence 12
1. L-Serine <=> O-Acetyl-L-serine. L-Serine + Acetyl-CoA <=> O-Acetyl-L-serine + CoA (R00586, EC 2.3.1.30). Catalysed by serine O-acetyltransferase: cysE (QU670_04760).
2. O-Acetyl-L-serine + Hydrogen sulfide <=> L-Cysteine. O-Acetyl-L-serine + Hydrogen sulfide <=> L-Cysteine + Acetate (R00897, EC 2.5.1.47). Catalysed by cysteine synthase: cysK (QU670_04765).

Reaction sequence 13 (genes listed for only part of it)
1. L-Glutamate <=> L-Glutamyl-tRNA(Glu). tRNA(Glu) + L-Glutamate + ATP <=> L-Glutamyl-tRNA(Glu) + Diphosphate + AMP (R05578, EC 6.1.1.17). Catalysed by glutamyl-tRNA synthetase: gltX (QU670_06410).
2. L-Glutamyl-tRNA(Glu) <=> (S)-4-Amino-5-oxopentanoate. Reaction R04109 (QU670_13485), as in step 1 of reaction sequence 4.
3. (S)-4-Amino-5-oxopentanoate <=> 5-Aminolevulinate. Reaction R02272 (QU670_13530), as in step 2 of reaction sequence 4.
4. 5-Aminolevulinate <=> Porphobilinogen. Reaction R00036 (hemB), as in step 3 of reaction sequence 4.
5. Porphobilinogen <=> Hydroxymethylbilane. Reaction R00084 (hemC), as in step 4 of reaction sequence 4.
6. Hydroxymethylbilane <=> Uroporphyrinogen III. Reaction R03165 (QU670_13515), as in step 5 of reaction sequence 4.
7. Uroporphyrinogen III <=> Coproporphyrinogen III. Uroporphyrinogen III <=> Coproporphyrinogen III + 4 CO2 (R03197, EC 4.1.1.37). Catalysed by uroporphyrinogen decarboxylase: QU670_13490.
8. Coproporphyrinogen III <=> Protoporphyrinogen IX. Reaction R03220 or R06895. No gene is listed for this step.
9. Protoporphyrinogen IX <=> Protoporphyrin. Protoporphyrinogen IX + 3 Oxygen <=> Protoporphyrin + 3 Hydrogen peroxide (R03222, EC 1.3.3.4). Catalysed by protoporphyrinogen/coproporphyrinogen III oxidase: QU670_13505. Alternatively: Protoporphyrinogen IX + 3 Quinone <=> Protoporphyrin + 3 Hydroquinone (R09489, EC 1.3.5.3). Catalysed by menaquinone-dependent protoporphyrinogen oxidase: QU670_05985.
10. Protoporphyrin <=> Heme. Protoporphyrin + Fe2+ <=> Heme + 2 H+ (R00310, EC 4.98.1.1). Catalysed by protoporphyrin/coproporphyrin ferrochelatase: QU670_13480.

Reaction sequence 14 (genes listed for only part of it)
1. L-Aspartate <=> 4-Phospho-L-aspartate. Reaction R00480 (QU670_13620), as in step 1 of reaction sequence 7.
2. 4-Phospho-L-aspartate <=> L-Aspartate 4-semialdehyde. Reaction R02291 (QU670_13615), as in step 2 of reaction sequence 7.
3. L-Aspartate 4-semialdehyde <=> (2S,4S)-4-Hydroxy-2,3,4,5-tetrahydrodipicolinate. L-Aspartate 4-semialdehyde + Pyruvate <=> (2S,4S)-4-Hydroxy-2,3,4,5-tetrahydrodipicolinate + H2O (R10147, EC 4.3.3.7). Catalysed by 4-hydroxy-tetrahydrodipicolinate synthase: dapA (QU670_05530), QU670_06230.
4. (2S,4S)-4-Hydroxy-2,3,4,5-tetrahydrodipicolinate <=> 2,3,4,5-Tetrahydrodipicolinate. 2,3,4,5-Tetrahydrodipicolinate + NAD+ + H2O <=> (2S,4S)-4-Hydroxy-2,3,4,5-tetrahydrodipicolinate + NADH + H+ (R04198, EC 1.17.1.8). Catalysed by 4-hydroxy-tetrahydrodipicolinate reductase: dapB (QU670_05520). Alternatively: 2,3,4,5-Tetrahydrodipicolinate + NADP+ + H2O <=> (2S,4S)-4-Hydroxy-2,3,4,5-tetrahydrodipicolinate + NADPH + H+ (R04199, EC 1.17.1.8). Catalysed by 4-hydroxy-tetrahydrodipicolinate reductase: dapB.
5. 2,3,4,5-Tetrahydrodipicolinate <=> LL-2,6-Diaminoheptanedioate. Reaction R07613. No gene is listed for this step.
6. LL-2,6-Diaminoheptanedioate <=> meso-2,6-Diaminoheptanedioate (R02735, EC 5.1.1.7). Catalysed by diaminopimelate epimerase: dapF (QU670_06590).
7. meso-2,6-Diaminoheptanedioate <=> L-Lysine. meso-2,6-Diaminoheptanedioate <=> L-Lysine + CO2 (R00451, EC 4.1.1.20). Catalysed by diaminopimelate decarboxylase: lysA (QU670_10445).

Reaction sequence 15 (genes listed for only part of it)
1. Chorismate <=> Isochorismate (R01717, EC 5.4.4.2). Catalysed by isochorismate synthase: QU670_12530.
2. Isochorismate <=> 2-Succinyl-5-enolpyruvyl-6-hydroxy-3-cyclohexene-1-carboxylate. Isochorismate + 2-Oxoglutarate <=> 2-Succinyl-5-enolpyruvyl-6-hydroxy-3-cyclohexene-1-carboxylate + CO2 (R08165, EC 2.2.1.9). Catalysed by 2-succinyl-5-enolpyruvyl-6-hydroxy-3-cyclohexene-1-carboxylate synthase: menD (QU670_11505).
3. 2-Succinyl-5-enolpyruvyl-6-hydroxy-3-cyclohexene-1-carboxylate <=> (1R,6R)-6-Hydroxy-2-succinylcyclohexa-2,4-diene-1-carboxylate. Reaction R08166. No gene is listed for this step.
4. (1R,6R)-6-Hydroxy-2-succinylcyclohexa-2,4-diene-1-carboxylate <=> 2-Succinylbenzoate. 2-Succinylbenzoate + H2O <=> (1R,6R)-6-Hydroxy-2-succinylcyclohexa-2,4-diene-1-carboxylate (R04031, EC 4.2.1.113). Catalysed by o-succinylbenzoate synthase: QU670_11510.
5. 2-Succinylbenzoate <=> 2-Succinylbenzoyl-CoA. ATP + 2-Succinylbenzoate + CoA <=> AMP + Diphosphate + 2-Succinylbenzoyl-CoA (R04030, EC 6.2.1.26). Catalysed by o-succinylbenzoate---CoA ligase: QU670_11595.
6. 2-Succinylbenzoyl-CoA <=> 1,4-Dihydroxy-2-naphthoyl-CoA. 2-Succinylbenzoyl-CoA <=> 1,4-Dihydroxy-2-naphthoyl-CoA + H2O (R07263, EC 4.1.3.36). Catalysed by naphthoate synthase: QU670_11545.
7. 1,4-Dihydroxy-2-naphthoyl-CoA <=> 1,4-Dihydroxy-2-naphthoate. Reaction R07262. No gene is listed for this step.
8. 1,4-Dihydroxy-2-naphthoate + all-trans-Polyprenyl diphosphate <=> Demethylmenaquinol. all-trans-Polyprenyl diphosphate + 1,4-Dihydroxy-2-naphthoate <=> Demethylmenaquinol + Diphosphate + CO2 (R10757, EC 2.5.1.74). Catalysed by 1,4-dihydroxy-2-naphthoate polyprenyltransferase: QU670_11585.
9. Demethylmenaquinol <=> Menaquinol. Demethylmenaquinol + S-Adenosyl-L-methionine <=> Menaquinol + S-Adenosyl-L-homocysteine (R09736, EC 2.1.1.163). Catalysed by demethylmenaquinone methyltransferase / 2-methoxy-6-polyprenyl-1,4-benzoquinol methylase: QU670_11495.

Reaction sequence 16 (genes listed for only part of it)
1. D-Glucose 1-phosphate <=> ADP-glucose. ATP + D-Glucose 1-phosphate <=> Diphosphate + ADP-glucose (R00948, EC 2.7.7.27). Catalysed by glucose-1-phosphate adenylyltransferase: QU670_07090.
2. ADP-glucose <=> Amylose. Reaction R02421. No gene is listed for this step.
3. Amylose <=> Starch (R02110, EC 2.4.1.18). Catalysed by 1,4-alpha-glucan branching enzyme: glgB (QU670_10160).
4. Starch <=> Maltodextrin. Starch + n H2O <=> (n+1) Maltodextrin (R11261, EC 3.2.1.68). Catalysed by isoamylase: glgX (QU670_09080), glgX (QU670_10110).
5. Maltodextrin <=> 1-alpha-D-[(1->4)-alpha-D-Glucosyl](n-1)-alpha-D-glucopyranoside (R01824, EC 5.4.99.15). Catalysed by (1->4)-alpha-D-glucan 1-alpha-D-glucosylmutase: treY (QU670_09085).
6. 1-alpha-D-[(1->4)-alpha-D-Glucosyl](n-1)-alpha-D-glucopyranoside <=> alpha,alpha-Trehalose. 1-alpha-D-[(1->4)-alpha-D-Glucosyl](n-1)-alpha-D-glucopyranoside + H2O <=> alpha,alpha-Trehalose + Maltodextrin (R11256, EC 3.2.1.141). Catalysed by maltooligosyltrehalose trehalohydrolase: treZ (QU670_09090).

Reaction sequence 17 (genes listed for only part of it)
1. Ammonia <=> L-Glutamine. ATP + L-Glutamate + Ammonia <=> ADP + Orthophosphate + L-Glutamine (R00253, EC 6.3.1.2). Catalysed by glutamine synthetase: glnA (QU670_09195), QU670_09210.
2. L-Glutamine <=> Carbamoyl phosphate. 2 ATP + L-Glutamine + HCO3- + H2O <=> 2 ADP + Orthophosphate + L-Glutamate + Carbamoyl phosphate (R00575, EC 6.3.5.5). Catalysed by carbamoyl-phosphate synthase large subunit: carB (QU670_08755); carbamoyl-phosphate synthase small subunit: carA (QU670_08760).
3. Carbamoyl phosphate <=> L-Citrulline. Carbamoyl phosphate + L-Ornithine <=> Orthophosphate + L-Citrulline (R01398, EC 2.1.3.3). Catalysed by ornithine carbamoyltransferase: argF (QU670_08690), argF (QU670_13790).
4. L-Citrulline <=> N-(L-Arginino)succinate. ATP + L-Citrulline + L-Aspartate <=> AMP + Diphosphate + N-(L-Arginino)succinate (R01954, EC 6.3.4.5). Catalysed by argininosuccinate synthase: QU670_06015.
5. N-(L-Arginino)succinate <=> L-Arginine. N-(L-Arginino)succinate <=> Fumarate + L-Arginine (R01086, EC 4.3.2.1). Catalysed by argininosuccinate lyase: argH (QU670_06025).
6. L-Arginine <=> CO2 + Ammonia. Reaction R13308. No gene is listed for this step.

Reaction sequence 18 (genes listed for only part of it)
1. Acetyl-CoA + Oxaloacetate <=> Citrate. Citrate + CoA <=> Acetyl-CoA + H2O + Oxaloacetate (R00351, EC 2.3.3.1). Catalysed by citrate synthase: QU670_11635.
2. Citrate <=> cis-Aconitate. Citrate <=> cis-Aconitate + H2O (R01325, EC 4.2.1.3). Catalysed by aconitate hydratase: acnA (QU670_07370).
3. cis-Aconitate <=> Isocitrate. Isocitrate <=> cis-Aconitate + H2O (R01900, EC 4.2.1.3). Catalysed by aconitate hydratase: acnA.
4. Isocitrate <=> Glyoxylate. Reaction R00479. No gene is listed for this step.
5. Acetyl-CoA + Glyoxylate => (S)-Malate. Reaction R00472 or R00473 then R10612. No gene is listed for this step.
6. (S)-Malate <=> Oxaloacetate. (S)-Malate + NAD+ <=> Oxaloacetate + NADH + H+ (R00342, EC 1.1.1.37). Catalysed by malate dehydrogenase: QU670_10210.

Reaction sequence 19 (genes listed for only part of it)
1. Acetyl-CoA <=> Acetoacetyl-CoA. Reaction R00238. No gene is listed for this step.
2. Acetoacetyl-CoA + Acetyl-CoA <=> (S)-3-Hydroxy-3-methylglutaryl-CoA. Reaction R01978. No gene is listed for this step.
3. (S)-3-Hydroxy-3-methylglutaryl-CoA <=> (R)-Mevalonate. Reaction R02082. No gene is listed for this step.
4. (R)-Mevalonate <=> (R)-5-Phosphomevalonate. ATP + (R)-Mevalonate <=> ADP + (R)-5-Phosphomevalonate (R02245, EC 2.7.1.36). Catalysed by mevalonate kinase: mvk (QU670_05350).
5. (R)-5-Phosphomevalonate <=> (R)-5-Diphosphomevalonate. ATP + (R)-5-Phosphomevalonate <=> ADP + (R)-5-Diphosphomevalonate (R03245, EC 2.7.4.2). Catalysed by phosphomevalonate kinase: QU670_05340.
6. (R)-5-Diphosphomevalonate <=> Isopentenyl diphosphate. ATP + (R)-5-Diphosphomevalonate <=> ADP + Orthophosphate + Isopentenyl diphosphate + CO2 (R01121, EC 4.1.1.33). Catalysed by diphosphomevalonate decarboxylase: mvaD (QU670_05345).
7. Isopentenyl diphosphate <=> Dimethylallyl diphosphate. Reaction R01123 (fni), as in step 8 of reaction sequence 3.

Reaction sequence 20
1. Chorismate <=> Prephenate (R01715, EC 5.4.99.5). Catalysed by chorismate mutase: QU670_04880.
2. Prephenate <=> Phenylpyruvate. Prephenate <=> Phenylpyruvate + H2O + CO2 (R01373, EC 4.2.1.51). Catalysed by prephenate dehydratase: pheA (QU670_13995).
3. Phenylpyruvate <=> L-Phenylalanine. L-Phenylalanine + 2-Oxoglutarate <=> Phenylpyruvate + L-Glutamate (R00694, EC 2.6.1.1, 2.6.1.9). Catalysed by aspartate aminotransferase: QU670_03295; histidinol-phosphate aminotransferase: hisC, QU670_05830.

Further reactions
2-Phosphoglycolate <=> Glycolate. 2-Phosphoglycolate + H2O <=> Glycolate + Orthophosphate (R01334, EC 3.1.3.18). Catalysed by phosphoglycolate phosphatase: QU670_07485.
Glyoxylate + L-Glutamate <=> 2-Oxoglutarate + Glycine. Glycine + 2-Oxoglutarate <=> Glyoxylate + L-Glutamate (R00372, EC 2.6.1.-). Catalysed by 2-aminoadipate transaminase: QU670_00075.
Glycine <=> L-Serine. 5,10-Methylenetetrahydrofolate + Glycine + H2O <=> Tetrahydrofolate + L-Serine (R00945, EC 2.1.2.1). Catalysed by glycine hydroxymethyltransferase: glyA (QU670_04350).
Glycine <=> Ammonia. Glycine + Tetrahydrofolate + NAD+ <=> 5,10-Methylenetetrahydrofolate + Ammonia + CO2 + NADH + H+ (R01221, EC 1.4.1.27). Catalysed by glycine cleavage system P protein (glycine dehydrogenase): gcvP (QU670_06510); dihydrolipoyl dehydrogenase: lpdA (QU670_09145); glycine cleavage system T protein (aminomethyltransferase): QU670_06505; glycine cleavage system H protein: gcvH (QU670_06500).
6,7-Dimethyl-8-(D-ribityl)lumazine <=> Riboflavin. 2 6,7-Dimethyl-8-(D-ribityl)lumazine <=> Riboflavin + 5-Amino-6-(1-D-ribitylamino)uracil (R00066, EC 2.5.1.9). Catalysed by riboflavin synthase: QU670_09530.
Riboflavin <=> FMN. ATP + Riboflavin <=> ADP + FMN (R00549, EC 2.7.1.26). Catalysed by riboflavin kinase / FMN adenylyltransferase: QU670_05490.
FMN <=> FAD. ATP + FMN <=> Diphosphate + FAD (R00161, EC 2.7.7.2). Catalysed by riboflavin kinase / FMN adenylyltransferase: QU670_05490.
2-Methoxy-6-all-trans-polyprenyl-1,4-benzoquinol <=> 5-Methoxy-2-methyl-3-(all-trans-polyprenyl)benzene-1,4-diol. S-Adenosyl-L-methionine + 2-Methoxy-6-all-trans-polyprenyl-1,4-benzoquinol <=> S-Adenosyl-L-homocysteine + 5-Methoxy-2-methyl-3-(all-trans-polyprenyl)benzene-1,4-diol (R09737, EC 2.1.1.201). Catalysed by demethylmenaquinone methyltransferase / 2-methoxy-6-polyprenyl-1,4-benzoquinol methylase: QU670_11495.
D-Fructose 6-phosphate <=> D-Mannose 6-phosphate. D-Mannose 6-phosphate <=> D-Fructose 6-phosphate (R00772, EC 5.3.1.8). Catalysed by mannose-6-phosphate isomerase: manA (QU670_11055).
D-Mannose 6-phosphate <=> D-Mannose 1-phosphate (R01818, EC 5.4.2.8). Catalysed by phosphomannomutase: QU670_04430.
D-Mannose 1-phosphate <=> GDP-mannose. GTP + D-Mannose 1-phosphate <=> Diphosphate + GDP-mannose (R00885, EC 2.7.7.13). Catalysed by mannose-1-phosphate guanylyltransferase: QU670_04400.
Anthraniloyl-CoA <=> 2-Methylquinolin-4-ol. Anthraniloyl-CoA + 2 Malonyl-CoA <=> 2-Methylquinolin-4-ol + 3 CO2 + 3 CoA (R12049, EC 2.3.1.-). Catalysed by acyl carrier protein: QU670_09375.
Indoleglycerol phosphate <=> Indole. Indoleglycerol phosphate <=> Indole + D-Glyceraldehyde 3-phosphate (R02340, EC 4.2.1.20). Catalysed by tryptophan synthase alpha chain: trpA; tryptophan synthase beta chain: trpB.

This pathway is Biosynthesis of secondary metabolites - Actinomyces massiliensis.
KEGG pathway amas01110
Class: Pathway map
